Transport [erm, vm] in Saccharomyces cerevisiae S288C
Subsystem of The Consensus Genome-Scale Metabolic Model of Yeast (hongzhonglu/digital_cell_course), a genome-scale metabolic model of Saccharomyces cerevisiae S288C. It holds 40 reactions.

reaction | equation | compartment | EC | gene rule | PMID
phosphatidate (1-16:0, 2-16:1) transport, ER membrane-vacuolar membrane | phosphatidate (1-16:0, 2-16:1) [endoplasmic reticulum membrane] ⇌ phosphatidate (1-16:0, 2-16:1) [vacuolar membrane] | several | - | - | -
phosphatidate (1-16:1, 2-16:1) transport, ER membrane-vacuolar membrane | phosphatidate (1-16:1, 2-16:1) [endoplasmic reticulum membrane] ⇌ phosphatidate (1-16:1, 2-16:1) [vacuolar membrane] | several | - | - | -
phosphatidate (1-18:0, 2-16:1) transport, ER membrane-vacuolar membrane | phosphatidate (1-18:0, 2-16:1) [endoplasmic reticulum membrane] ⇌ phosphatidate (1-18:0, 2-16:1) [vacuolar membrane] | several | - | - | -
phosphatidate (1-18:1, 2-16:1) transport, ER membrane-vacuolar membrane | phosphatidate (1-18:1, 2-16:1) [endoplasmic reticulum membrane] ⇌ phosphatidate (1-18:1, 2-16:1) [vacuolar membrane] | several | - | - | -
phosphatidate (1-16:0, 2-18:1) transport, ER membrane-vacuolar membrane | phosphatidate (1-16:0, 2-18:1) [endoplasmic reticulum membrane] ⇌ phosphatidate (1-16:0, 2-18:1) [vacuolar membrane] | several | - | - | -
phosphatidate (1-16:1, 2-18:1) transport, ER membrane-vacuolar membrane | phosphatidate (1-16:1, 2-18:1) [endoplasmic reticulum membrane] ⇌ phosphatidate (1-16:1, 2-18:1) [vacuolar membrane] | several | - | - | -
phosphatidate (1-18:0, 2-18:1) transport, ER membrane-vacuolar membrane | phosphatidate (1-18:0, 2-18:1) [endoplasmic reticulum membrane] ⇌ phosphatidate (1-18:0, 2-18:1) [vacuolar membrane] | several | - | - | -
phosphatidate (1-18:1, 2-18:1) transport, ER membrane-vacuolar membrane | phosphatidate (1-18:1, 2-18:1) [endoplasmic reticulum membrane] ⇌ phosphatidate (1-18:1, 2-18:1) [vacuolar membrane] | several | - | - | -
1-phosphatidyl-1D-myo-inositol (1-16:0, 2-16:1) transport, ER membrane-vacuolar membrane | 1-phosphatidyl-1D-myo-inositol (1-16:0, 2-16:1) [endoplasmic reticulum membrane] ⇌ 1-phosphatidyl-1D-myo-inositol (1-16:0, 2-16:1) [vacuolar membrane] | several | - | - | -
1-phosphatidyl-1D-myo-inositol (1-16:1, 2-16:1) transport, ER membrane-vacuolar membrane | 1-phosphatidyl-1D-myo-inositol (1-16:1, 2-16:1) [endoplasmic reticulum membrane] ⇌ 1-phosphatidyl-1D-myo-inositol (1-16:1, 2-16:1) [vacuolar membrane] | several | - | - | -
1-phosphatidyl-1D-myo-inositol (1-18:0, 2-16:1) transport, ER membrane-vacuolar membrane | 1-phosphatidyl-1D-myo-inositol (1-18:0, 2-16:1) [endoplasmic reticulum membrane] ⇌ 1-phosphatidyl-1D-myo-inositol (1-18:0, 2-16:1) [vacuolar membrane] | several | - | - | -
1-phosphatidyl-1D-myo-inositol (1-18:1, 2-16:1) transport, ER membrane-vacuolar membrane | 1-phosphatidyl-1D-myo-inositol (1-18:1, 2-16:1) [endoplasmic reticulum membrane] ⇌ 1-phosphatidyl-1D-myo-inositol (1-18:1, 2-16:1) [vacuolar membrane] | several | - | - | -
1-phosphatidyl-1D-myo-inositol (1-16:0, 2-18:1) transport, ER membrane-vacuolar membrane | 1-phosphatidyl-1D-myo-inositol (1-16:0, 2-18:1) [endoplasmic reticulum membrane] ⇌ 1-phosphatidyl-1D-myo-inositol (1-16:0, 2-18:1) [vacuolar membrane] | several | - | - | -
1-phosphatidyl-1D-myo-inositol (1-16:1, 2-18:1) transport, ER membrane-vacuolar membrane | 1-phosphatidyl-1D-myo-inositol (1-16:1, 2-18:1) [endoplasmic reticulum membrane] ⇌ 1-phosphatidyl-1D-myo-inositol (1-16:1, 2-18:1) [vacuolar membrane] | several | - | - | -
1-phosphatidyl-1D-myo-inositol (1-18:0, 2-18:1) transport, ER membrane-vacuolar membrane | 1-phosphatidyl-1D-myo-inositol (1-18:0, 2-18:1) [endoplasmic reticulum membrane] ⇌ 1-phosphatidyl-1D-myo-inositol (1-18:0, 2-18:1) [vacuolar membrane] | several | - | - | -
1-phosphatidyl-1D-myo-inositol (1-18:1, 2-18:1) transport, ER membrane-vacuolar membrane | 1-phosphatidyl-1D-myo-inositol (1-18:1, 2-18:1) [endoplasmic reticulum membrane] ⇌ 1-phosphatidyl-1D-myo-inositol (1-18:1, 2-18:1) [vacuolar membrane] | several | - | - | -
phosphatidyl-L-serine (1-16:0, 2-16:1) transport, ER membrane-vacuolar membrane | phosphatidyl-L-serine (1-16:0, 2-16:1) [endoplasmic reticulum membrane] ⇌ phosphatidyl-L-serine (1-16:0, 2-16:1) [vacuolar membrane] | several | - | - | -
phosphatidyl-L-serine (1-16:1, 2-16:1) transport, ER membrane-vacuolar membrane | phosphatidyl-L-serine (1-16:1, 2-16:1) [endoplasmic reticulum membrane] ⇌ phosphatidyl-L-serine (1-16:1, 2-16:1) [vacuolar membrane] | several | - | - | -
phosphatidyl-L-serine (1-18:0, 2-16:1) transport, ER membrane-vacuolar membrane | phosphatidyl-L-serine (1-18:0, 2-16:1) [endoplasmic reticulum membrane] ⇌ phosphatidyl-L-serine (1-18:0, 2-16:1) [vacuolar membrane] | several | - | - | -
phosphatidyl-L-serine (1-18:1, 2-16:1) transport, ER membrane-vacuolar membrane | phosphatidyl-L-serine (1-18:1, 2-16:1) [endoplasmic reticulum membrane] ⇌ phosphatidyl-L-serine (1-18:1, 2-16:1) [vacuolar membrane] | several | - | - | -
phosphatidyl-L-serine (1-16:0, 2-18:1) transport, ER membrane-vacuolar membrane | phosphatidyl-L-serine (1-16:0, 2-18:1) [endoplasmic reticulum membrane] ⇌ phosphatidyl-L-serine (1-16:0, 2-18:1) [vacuolar membrane] | several | - | - | -
phosphatidyl-L-serine (1-16:1, 2-18:1) transport, ER membrane-vacuolar membrane | phosphatidyl-L-serine (1-16:1, 2-18:1) [endoplasmic reticulum membrane] ⇌ phosphatidyl-L-serine (1-16:1, 2-18:1) [vacuolar membrane] | several | - | - | -
phosphatidyl-L-serine (1-18:0, 2-18:1) transport, ER membrane-vacuolar membrane | phosphatidyl-L-serine (1-18:0, 2-18:1) [endoplasmic reticulum membrane] ⇌ phosphatidyl-L-serine (1-18:0, 2-18:1) [vacuolar membrane] | several | - | - | -
phosphatidyl-L-serine (1-18:1, 2-18:1) transport, ER membrane-vacuolar membrane | phosphatidyl-L-serine (1-18:1, 2-18:1) [endoplasmic reticulum membrane] ⇌ phosphatidyl-L-serine (1-18:1, 2-18:1) [vacuolar membrane] | several | - | - | -
phosphatidylethanolamine (1-16:0, 2-16:1) transport, vacuolar membrane-ER membrane | phosphatidylethanolamine (1-16:0, 2-16:1) [vacuolar membrane] ⇌ phosphatidylethanolamine (1-16:0, 2-16:1) [endoplasmic reticulum membrane] | several | - | - | -
phosphatidylethanolamine (1-16:1, 2-16:1) transport, vacuolar membrane-ER membrane | phosphatidylethanolamine (1-16:1, 2-16:1) [vacuolar membrane] ⇌ phosphatidylethanolamine (1-16:1, 2-16:1) [endoplasmic reticulum membrane] | several | - | - | -
phosphatidylethanolamine (1-18:0, 2-16:1) transport, vacuolar membrane-ER membrane | phosphatidylethanolamine (1-18:0, 2-16:1) [vacuolar membrane] ⇌ phosphatidylethanolamine (1-18:0, 2-16:1) [endoplasmic reticulum membrane] | several | - | - | -
phosphatidylethanolamine (1-18:1, 2-16:1) transport, vacuolar membrane-ER membrane | phosphatidylethanolamine (1-18:1, 2-16:1) [vacuolar membrane] ⇌ phosphatidylethanolamine (1-18:1, 2-16:1) [endoplasmic reticulum membrane] | several | - | - | -
phosphatidylethanolamine (1-16:0, 2-18:1) transport, vacuolar membrane-ER membrane | phosphatidylethanolamine (1-16:0, 2-18:1) [vacuolar membrane] ⇌ phosphatidylethanolamine (1-16:0, 2-18:1) [endoplasmic reticulum membrane] | several | - | - | -
phosphatidylethanolamine (1-16:1, 2-18:1) transport, vacuolar membrane-ER membrane | phosphatidylethanolamine (1-16:1, 2-18:1) [vacuolar membrane] ⇌ phosphatidylethanolamine (1-16:1, 2-18:1) [endoplasmic reticulum membrane] | several | - | - | -
phosphatidylethanolamine (1-18:0, 2-18:1) transport, vacuolar membrane-ER membrane | phosphatidylethanolamine (1-18:0, 2-18:1) [vacuolar membrane] ⇌ phosphatidylethanolamine (1-18:0, 2-18:1) [endoplasmic reticulum membrane] | several | - | - | -
phosphatidylethanolamine (1-18:1, 2-18:1) transport, vacuolar membrane-ER membrane | phosphatidylethanolamine (1-18:1, 2-18:1) [vacuolar membrane] ⇌ phosphatidylethanolamine (1-18:1, 2-18:1) [endoplasmic reticulum membrane] | several | - | - | -
1-phosphatidyl-1D-myo-inositol 3-phosphate (1-16:0, 2-16:1) transport, vacuolar membrane-ER membrane | 1-phosphatidyl-1D-myo-inositol 3-phosphate (1-16:0, 2-16:1) [vacuolar membrane] ⇌ 1-phosphatidyl-1D-myo-inositol 3-phosphate (1-16:0, 2-16:1) [endoplasmic reticulum membrane] | several | - | - | -
1-phosphatidyl-1D-myo-inositol 3-phosphate (1-16:1, 2-16:1) transport, vacuolar membrane-ER membrane | 1-phosphatidyl-1D-myo-inositol 3-phosphate (1-16:1, 2-16:1) [vacuolar membrane] ⇌ 1-phosphatidyl-1D-myo-inositol 3-phosphate (1-16:1, 2-16:1) [endoplasmic reticulum membrane] | several | - | - | -
1-phosphatidyl-1D-myo-inositol 3-phosphate (1-18:0, 2-16:1) transport, vacuolar membrane-ER membrane | 1-phosphatidyl-1D-myo-inositol 3-phosphate (1-18:0, 2-16:1) [vacuolar membrane] ⇌ 1-phosphatidyl-1D-myo-inositol 3-phosphate (1-18:0, 2-16:1) [endoplasmic reticulum membrane] | several | - | - | -
1-phosphatidyl-1D-myo-inositol 3-phosphate (1-18:1, 2-16:1) transport, vacuolar membrane-ER membrane | 1-phosphatidyl-1D-myo-inositol 3-phosphate (1-18:1, 2-16:1) [vacuolar membrane] ⇌ 1-phosphatidyl-1D-myo-inositol 3-phosphate (1-18:1, 2-16:1) [endoplasmic reticulum membrane] | several | - | - | -
1-phosphatidyl-1D-myo-inositol 3-phosphate (1-16:0, 2-18:1) transport, vacuolar membrane-ER membrane | 1-phosphatidyl-1D-myo-inositol 3-phosphate (1-16:0, 2-18:1) [vacuolar membrane] ⇌ 1-phosphatidyl-1D-myo-inositol 3-phosphate (1-16:0, 2-18:1) [endoplasmic reticulum membrane] | several | - | - | -
1-phosphatidyl-1D-myo-inositol 3-phosphate (1-16:1, 2-18:1) transport, vacuolar membrane-ER membrane | 1-phosphatidyl-1D-myo-inositol 3-phosphate (1-16:1, 2-18:1) [vacuolar membrane] ⇌ 1-phosphatidyl-1D-myo-inositol 3-phosphate (1-16:1, 2-18:1) [endoplasmic reticulum membrane] | several | - | - | -
1-phosphatidyl-1D-myo-inositol 3-phosphate (1-18:0, 2-18:1) transport, vacuolar membrane-ER membrane | 1-phosphatidyl-1D-myo-inositol 3-phosphate (1-18:0, 2-18:1) [vacuolar membrane] ⇌ 1-phosphatidyl-1D-myo-inositol 3-phosphate (1-18:0, 2-18:1) [endoplasmic reticulum membrane] | several | - | - | -
1-phosphatidyl-1D-myo-inositol 3-phosphate (1-18:1, 2-18:1) transport, vacuolar membrane-ER membrane | 1-phosphatidyl-1D-myo-inositol 3-phosphate (1-18:1, 2-18:1) [vacuolar membrane] ⇌ 1-phosphatidyl-1D-myo-inositol 3-phosphate (1-18:1, 2-18:1) [endoplasmic reticulum membrane] | several | - | - | -